One subsystem of 2702.328 (emmamglass/bacterialvaginosis_interactions), a genome-scale metabolic model of Gardnerella vaginalis: 4 reactions and 1 gene.
The model file names no subsystems; reactions are grouped by the subsystem or pathway that their identifiers have in BiGG, VMH, KEGG or MetaCyc, so a group may be only a fragment of its pathway.
The model names genes by KEGG entries, such as metg:HT051_02635. These are probably homologs, not this organism's own genes.

- Glycochenodeoxycholate + H2O <-> Glycine + Chenodiol in the cytosol. Glycochenodeoxycholate amidohydrolase (EC 3.5.1.24), encoded by metg:HT051_02635.
- Glycocholate + H2O <-> Cholate + Glycine in the cytosol. Glycocholate amidohydrolase (EC 3.5.1.24), encoded by metg:HT051_02635.
- Taurocholate + H2O <-> Taurine + Cholate in the cytosol. Taurocholate amidohydrolase (EC 3.5.1.24), encoded by metg:HT051_02635.
- Taurochenodeoxycholate + H2O <-> Taurine + Chenodiol in the cytosol. chenodeoxycholoyltaurine amidohydrolase (EC 3.5.1.24, 3.5.1.74), encoded by metg:HT051_02635.

Subsystem: Primary bile acid biosynthesis